AGORA2 Streptococcus agalactiae GB00679: Propanoate metabolism
Organism: Streptococcus agalactiae GB00679
9 reactions and 17 genes.

reaction | equation | compartment | EC | gene rule | PMID
2-Hydroxybutyrate:NAD+ Oxidoreductase | 2-Hydroxybutyrate + NAD+ <-> 2-Oxobutanoate + H+ + NADH | cytosol | 1.1.1.27 | WP_000197060.1 or QOR44_RS04470 or SAG0339_RS115340 or SAG0339_RS118595 | -
2-Oxobutanoate formate lyase | 2-Oxobutanoate + CoA -> Formate + Propanoyl-CoA | cytosol | 2.3.1.54 | SAG0339_RS118825 or SAG0339_RS113195 | -
Phosphate acetyltransferase | phosphate + Propanoyl-CoA -> CoA + Propanoyl phosphate | cytosol | 2.3.1.8 | SAG0339_RS114465 or WP_032455382.1 | -
Propionate kinase | ADP + Propanoyl phosphate <-> ATP + Propionate | cytosol | 2.7.2.1 | WP_000047534.1 or SAG0339_RS111125 | -
S 2 Methyl 3 oxopropanoyl CoA pyruvate carboxyltransferase | (S)-methylmalonyl-CoA(5-) + Pyruvate <-> Oxaloacetate + Propanoyl-CoA | cytosol | - | WP_001016473.1 or SAG0339_RS114250 | -
Malonyl CoA pyruvate carboxytransferase | Malonyl-CoA + Pyruvate <-> Acetyl-CoA + Oxaloacetate | cytosol | - | WP_001016473.1 or SAG0339_RS114250 | -
Acetoacetyl Coenzyme A:Acetate Coa-Transferase | Acetoacetate + ATP + CoA -> Acetoacetyl-CoA + AMP + Diphosphate | cytosol | 6.2.1.16 | (SAG0339_RS113820 or QOR44_RS02590) and unknown gene | -
ATP:branched-chain-fatty-acid 1-phosphotransferase | ATP + H+ + Isobutyrate, 2-Methylpropanoate <-> 2-Methylpropanoyl phosphate + ADP | cytosol | - | QOR44_RS01920 | -
3-Oxopropanoate:NADP+ oxidoreductase (decarboxylating, CoA-acetylating) | CoA + 3-oxopropanoate + NADP+ <-> H+ + Malonyl-CoA + NADPH | cytosol | - | WP_000542446.1 or SAG0339_RS114280 | -

Genes: WP_000197060.1, QOR44_RS04470, SAG0339_RS115340, SAG0339_RS118595, SAG0339_RS113820, QOR44_RS02590, QOR44_RS01920, WP_001016473.1, SAG0339_RS114250, WP_000542446.1, SAG0339_RS114280, SAG0339_RS118825, SAG0339_RS113195, WP_000047534.1, SAG0339_RS111125, SAG0339_RS114465, WP_032455382.1